FNEB7-bin-2 (celawson87/reverseEcology): Glycine, serine and threonine metabolism
Organism: an organism or community that the file does not name
18 reactions and 28 genes.
The model file names no subsystems; reactions are grouped by the subsystem or pathway that their identifiers have in BiGG, VMH, KEGG or MetaCyc, so a group may be only a fragment of its pathway.

1. ATP:L-aspartate 4-phosphotransferase, EC 2.7.2.4
   ATP + L-Aspartate <=> ADP + 4-Phospho-L-aspartate  (cytosol)
   Genes: FNEB7-bin-2_CDS_2287 or FNEB7-bin-2_CDS_2025

2. L-Aspartate-4-semialdehyde:NADP+ oxidoreductase (phosphorylating), EC 1.2.1.11
   NADPH + H+ + 4-Phospho-L-aspartate => NADP + Phosphate + L-Aspartate4-semialdehyde  (cytosol)
   Genes: (FNEB7-bin-2_CDS_2288 or FNEB7-bin-2_CDS_2289) or (FNEB7-bin-2_CDS_2288 or FNEB7-bin-2_CDS_2289)

3. L-Homoserine:NAD+ oxidoreductase, EC 1.1.1.3
   NAD + L-Homoserine <=> NADH + H+ + L-Aspartate4-semialdehyde  (cytosol)
   Genes: FNEB7-bin-2_CDS_1318 or FNEB7-bin-2_CDS_1318

4. L-Homoserine:NADP+ oxidoreductase, EC 1.1.1.3
   NADP + L-Homoserine <=> NADPH + H+ + L-Aspartate4-semialdehyde  (cytosol)
   Genes: FNEB7-bin-2_CDS_1318 or FNEB7-bin-2_CDS_1318

5. ATP:L-homoserine O-phosphotransferase, EC 2.7.1.39
   ATP + L-Homoserine <=> ADP + H+ + O-Phospho-L-homoserine  (cytosol)
   Genes: FNEB7-bin-2_CDS_1316

6. O phospho L homoserine phosphate lyase adding waterL threonine forming, EC 4.2.3.1, 4.2.99.2
   H2O + O-Phospho-L-homoserine => Phosphate + L-Threonine  (cytosol)
   Genes: FNEB7-bin-2_CDS_1317

7. L threonine acetaldehyde lyase glycine forming, EC 4.1.2.5
   L-Threonine <=> Glycine + Acetaldehyde  (cytosol)
   Genes: FNEB7-bin-2_CDS_2244

8. 5,10-Methylenetetrahydrofolate:glycine hydroxymethyltransferase, EC 2.1.2.1
   H2O + Glycine + 5-10-Methylenetetrahydrofolate <=> L-Serine + Tetrahydrofolate  (cytosol)
   Genes: FNEB7-bin-2_CDS_2052

9. L serine hydro lyase adding 1 C indol 3 ylglycerol 3 phosphate L tryptophan and glyceraldehyde 3 phosphate forming, EC 4.2.1.20
   L-Serine + Indoleglycerol phosphate => H2O + L-Tryptophan + Glyceraldehyde3-phosphate  (cytosol)
   Genes: FNEB7-bin-2_CDS_2203 and FNEB7-bin-2_CDS_2204

10. S aminomethyldihydrolipoylprotein 6S tetrahydrofolate aminomethyltransferase ammonia forming, EC 2.1.2.10
   Tetrahydrofolate + S-Aminomethyldihydrolipoylprotein => NH3 + 5-10-Methylenetetrahydrofolate + Dihydrolipolprotein  (cytosol)
   Genes: (FNEB7-bin-2_CDS_1893 and FNEB7-bin-2_CDS_2420) or FNEB7-bin-2_CDS_2341

11. dihydrolipoylprotein:NAD+ oxidoreductase, EC 1.8.1.4
   NAD + Dihydrolipolprotein <=> NADH + H+ + Lipoylprotein  (cytosol)
   Genes: (FNEB7-bin-2_CDS_1893 and (FNEB7-bin-2_CDS_1887 or FNEB7-bin-2_CDS_1888)) or FNEB7-bin-2_CDS_1893

12. glycine lipoylprotein oxidoreductase decarboxylating and acceptor aminomethylating, EC 1.4.4.2
   Glycine + H+ + Lipoylprotein => CO2 + S-Aminomethyldihydrolipoylprotein  (cytosol)
   Genes: FNEB7-bin-2_CDS_1887 or FNEB7-bin-2_CDS_1888

13. L-Arginine:glycine amidinotransferase, EC 2.1.4.1
   Glycine + L-Arginine <=> Ornithine + Glycocyamine  (cytosol)
   Genes: FNEB7-bin-2_CDS_765 or FNEB7-bin-2_CDS_2074

14. O phospho L serine phosphohydrolase, EC 3.1.3.3
   H2O + phosphoserine => Phosphate + L-Serine  (cytosol)
   Genes: FNEB7-bin-2_CDS_1755 or FNEB7-bin-2_CDS_1862 or FNEB7-bin-2_CDS_2219

15. rxn12191, EC 1.1.1.-, 1.1.1.1
   NADP + Choline <=> NADPH + H+ + Betaine aldehyde  (cytosol)
   Genes: FNEB7-bin-2_CDS_1867 or FNEB7-bin-2_CDS_107

16. choline dehydrogenase, EC 1.1.1.1
   NAD + Choline <=> NADH + H+ + Betaine aldehyde  (cytosol)
   Genes: FNEB7-bin-2_CDS_107 or FNEB7-bin-2_CDS_1867

17. 3-Phospho-D-glycerate:NAD+ 2-oxidoreductase, EC 1.1.1.95
   NAD + 3-Phosphoglycerate <=> NADH + H+ + 3-Phosphonooxypyruvate  (cytosol)
   Genes: FNEB7-bin-2_CDS_1296 or FNEB7-bin-2_CDS_2571 or FNEB7-bin-2_CDS_97 or FNEB7-bin-2_CDS_1386

18. 3-Phosphoserine:2-oxoglutarate aminotransferase, EC 2.6.1.52
   2-Oxoglutarate + phosphoserine <=> L-Glutamate + 3-Phosphonooxypyruvate  (cytosol)
   Genes: FNEB7-bin-2_CDS_1812